TCA cycle I (prokaryotic) in Blautia obeum ATCC 29174
Subsystem of Generated by homology with MetaCyc database (JunGeng/Microbiota-D3), a genome-scale metabolic model of Blautia obeum ATCC 29174. It holds 3 reactions and 4 genes.

1. fumarase;fumarate hydratase;fumarase C;fumarase A;fumarase B (FUMHYDR-RXN), EC 4.2.1.2
   (S)-malate ⇌ fumarate + H2O  (system)
   Genes: NQ503_RS07670
   Rhea 12463; KEGG R01082

2. citrate synthase (CITSYN-RXN), EC 2.3.3.16, 2.3.3.1
   acetyl-CoA + oxaloacetate + H2O → citrate + CoA + H+  (system)
   Genes: NQ503_RS11020 or NQ503_RS13350
   Rhea 16846; KEGG R00351

3. isocitrate dehydrogenase;NADP-dependent isocitrate dehydrogenase;NADP+-dependent isocitrate dehydrogenase (ISOCITDEH-RXN), EC 1.1.1.42
   NADP+ + D-threo-isocitrate ⇌ 2-oxoglutarate + CO2 + NADPH  (system)
   Genes: NQ503_RS07845
   Rhea 19632; KEGG R00267